Pathway: Nucleotide excision repair - Buchnera aphidicola 5A (Acyrthosiphon pisum)
KEGG pathway bap03420
Organism: Buchnera aphidicola 5A (Acyrthosiphon pisum) (Prokaryotes > Bacteria > Enterobacteria > Buchnera)
Projected from a reference pathway through KEGG orthologs, so not all of it need apply to this organism.
Class: Genetic Information Processing > Replication and repair

[Genes]
lig (BUAP5A_066): DNA ligase (NAD+) [K01972; EC 6.5.1.2]
mfd (BUAP5A_289): transcription-repair coupling factor (superfamily II helicase) [K03723; EC 5.6.2.4]
